One subsystem of Path2Models BMID000000142124, a genome-scale metabolic model of Chlamydia psittaci CP3: 1 reaction and 1 gene.
The model assigns no subsystems; reactions are grouped by the KEGG pathway of their KEGG reaction, so a group may be only a fragment of its pathway. Arrows are two-way because the pipeline did not curate directions.

1. L-glutamine:D-fructose-6-phosphate isomerase (deaminating), EC 2.6.1.16
   L-glutamine zwitterion + beta-D-fructofuranose 6-phosphate(2-) <-> 2-ammonio-2-deoxy-D-glucopyranose 6-phosphate(1-) + L-glutamate  (intracellular)
   Genes: B711_0903
   KEGG R00768

Subsystem: Alanine, aspartate and glutamate metabolism